# Cardiolipin Biosynthesis CL(16:0/16:0/14:0/16:1(9Z)) (SMP0673114)

Organism: Escherichia coli O157:H7
Category: Metabolite Pathway / Metabolic
Propagated by homology from SMP0641411

## Summary
Phospholipids are membrane components in E. coli. The major phospholipids of E. coli are phosphatidylethanolamine, phosphatidylglycerol, and cardiolipin. All phospholipids contain sn-glycerol-3-phosphate esterified with fatty acids at the sn-1 and sn-2 positions. The reaction starts from a glycerone phosphate (dihydroxyacetone phosphate) produced in glycolysis. The glycerone phosphate is transformed into an sn-glycerol 3-phosphate (glycerol 3 phosphate) by NADPH-driven glycerol-3-phosphate dehydrogenase. sn-Glycerol 3-phosphate is transformed to a 1-acyl-sn-glycerol 3-phosphate (lysophosphatidic acid). This can be achieved by an sn-glycerol-3-phosphate acyltransferase that interacts either with a long-chain acyl-CoA or with an acyl-[acp]. The 1-acyl-sn-glycerol 3-phosphate is transformed into a 1,2-diacyl-sn-glycerol 3-phosphate (phosphatidic acid) through a 1-acylglycerol-3-phosphate O-acyltransferase. This compound is then converted into a CPD-diacylglycerol through a CTP phosphatidate cytididyltransferase. CPD-diacylglycerol can be transformed either into an L-1-phosphatidylserine or an L-1-phosphatidylglycerol-phosphate through a phosphatidylserine synthase or a phosphatidylglycerophosphate synthase, respectively. The L-1-phosphatidylserine transforms into L-1-phosphatidylethanolamine through a phosphatidylserine decarboxylase. On the other hand, L-1-phosphatidylglycerol-phosphate gets transformed into an L-1-phosphatidyl-glycerol through a phosphatidylglycerophosphatase. These 2 products combine to produce a cardiolipin and an ethanolamine. The L-1 phosphatidyl-glycerol can also interact with cardiolipin synthase resulting in a glycerol and a cardiolipin.

## References
PMID 8041620, PMID 9278503, PMID 16738553, PMID 10074094, PMID 6251087, PMID 6997313, PMID 1557036, PMID 2995358, PMID 2002065, PMID 9205837, PMID 3042771, PMID 7610040, PMID 2846511, PMID 8940025, PMID 9097039, PMID 2846510, PMID 8905232